One subsystem of Path2Models BMID000000140256, a genome-scale metabolic model of Streptococcus agalactiae serotype Ia (strain ATCC 27591 / A909 / CDC SS700): 18 reactions and 20 genes.
The model assigns no subsystems; reactions are grouped by the KEGG pathway of their KEGG reaction, so a group may be only a fragment of its pathway. Arrows are two-way because the pipeline did not curate directions.

1. pyruvate:pyruvate acetaldehydetransferase (decarboxylating), EC 2.2.1.6, 4.1.3.18
   H(+) + 2 pyruvate <-> CO(2) + 2-acetyllactate  (intracellular)
   Genes: SAK_1279 or MetaCyc_GHD7_1280_MONOMER
   KEGG R00006, R00226

2. 2,3-Dihydroxy-3-methylbutanoate:NADP+ oxidoreductase (isomerizing), EC 1.1.1.86
   H(+) + 2-acetyllactate + NADPH <-> NADP(+) + 2,3-dihydroxy-3-methylbutanoate  (intracellular)
   KEGG R03051, R04439

3. 2,3-Dihydroxy-3-methylbutanoate hydro-lyase, EC 4.2.1.9
   2,3-dihydroxy-3-methylbutanoate <-> H2O + 3-methyl-2-oxobutanoate  (intracellular)
   KEGG R01209, R04441

4. L-Valine:2-oxoglutarate aminotransferase, EC 2.6.1.42, 2.6.1.6
   3-methyl-2-oxobutanoate + L-glutamate <-> L-valine zwitterion + 2-oxoglutarate  (intracellular)
   Genes: SAK_1241 or SAK_1688 or MetaCyc_GHD7_1242_MONOMER
   KEGG R01214

5. 5,10-Methylenetetrahydrofolate:3-methyl-2-oxobutanoate hydroxymethyltransferase, EC 2.1.2.11
   (6R)-5,10-methylenetetrahydrofolate + H2O + 3-methyl-2-oxobutanoate <-> (6S)-5,6,7,8-tetrahydrofolate + 2-dehydropantoate  (intracellular)
   KEGG R01226

6. (R)-Pantoate:NADP+ 2-oxidoreductase, EC 1.1.1.169
   H(+) + NADPH + 2-dehydropantoate <-> NADP(+) + (R)-pantoate  (intracellular)
   Genes: SAK_1382 or MetaCyc_GHD7_1383_MONOMER
   KEGG R02472

7. (R)-Pantoate:beta-alanine ligase (AMP-forming), EC 6.3.2.1
   H(+) + diphosphate(3-) + AMP + (R)-pantothenate <-> beta-alanine zwitterion + ATP + (R)-pantoate  (intracellular)
   Genes: MetaCyc_GHD7_1419_MONOMER
   KEGG R02473

8. N-[(R)-4'-Phosphopantothenoyl]-L-cysteine carboxy-lyase, EC 4.1.1.36
   H(+) + N-[(R)-4-phosphonatopantothenoyl]-L-cysteinate <-> CO(2) + D-pantetheine 4'-phosphate  (intracellular)
   Genes: SAK_1153 or MetaCyc_GHD7_1154_MONOMER
   KEGG R03269

9. ATP:pantothenate 4'-phosphotransferase, EC 2.7.1.33, 2.7.1.34
   H(+) + D-pantetheine 4'-phosphate + ADP <-> pantetheine + ATP  (intracellular)
   Genes: SAK_1046
   KEGG R02971

10. ATP:pantetheine-4'-phosphate adenylyltransferase, EC 2.7.7.3
   H(+) + ATP + D-pantetheine 4'-phosphate <-> diphosphate(3-) + 3'-dephospho-CoA(2-)  (intracellular)
   Genes: SAK_0555 or MetaCyc_GHD7_555_MONOMER
   KEGG R03035

11. ATP:dephospho-CoA 3'-phosphotransferase, EC 2.7.1.24
   H(+) + CoA + ADP <-> ATP + 3'-dephospho-CoA(2-)  (intracellular)
   Genes: SAK_1518 or MetaCyc_GHD7_1519_MONOMER
   KEGG R00130

12. Dephospho-CoA nucleotidohydrolase, EC 3.6.1.9
   H2O + 3'-dephospho-CoA(2-) <-> 2 H(+) + AMP + D-pantetheine 4'-phosphate  (intracellular)
   Genes: SAK_0555
   KEGG R03036

13. [Acyl-carrier-protein] 4'-pantetheine-phosphohydrolase, EC 3.1.4.14
   H2O + holo-[acyl-carrier protein] <-> apo-[acyl-carrier protein] + D-pantetheine 4'-phosphate  (intracellular)
   KEGG R01623

14. CoA:apo-[acyl-carrier-protein] pantetheinephosphotransferase, EC 2.7.8.-, 2.7.8.7
   CoA + apo-[acyl-carrier protein] <-> adenosine 3',5'-bisphosphate + holo-[acyl-carrier protein]  (intracellular)
   Genes: SAK_1697 or MetaCyc_GHD7_1698_MONOMER
   KEGG R01625

15. (R)-4'-Phosphopantothenate:L-cysteine ligase, EC 6.3.2.5
   H(+) + diphosphate(3-) + AMP + N-[(R)-4-phosphonatopantothenoyl]-L-cysteinate <-> ATP + (R)-4'-phosphopantothenate + L-cysteine zwitterion  (intracellular)
   Genes: SAK_1152
   KEGG R04230

16. (R)-4'-Phosphopantothenate:L-cysteine ligase, EC 6.3.2.5
   (R)-4'-phosphopantothenate + L-cysteine zwitterion + CTP(3-) <-> H(+) + diphosphate(3-) + CMP + N-[(R)-4-phosphonatopantothenoyl]-L-cysteinate  (intracellular)
   Genes: SAK_1152 or MetaCyc_GHD7_1153_MONOMER
   KEGG R04231

17. ATP:pantothenate 4'-phosphotransferase, EC 2.7.1.33
   H(+) + N-[(R)-4-phosphonatopantothenoyl]-L-cysteinate + ADP <-> ATP + N-[(R)-pantothenoyl]-L-cysteinate  (intracellular)
   Genes: SAK_1046
   KEGG R04391

18. ATP:pantothenate 4'-phosphotransferase, EC 2.7.1.33
   H(+) + (R)-4'-phosphopantothenate + ADP <-> ATP + (R)-pantothenate  (intracellular)
   Genes: SAK_1046 or MetaCyc_GHD7_1047_MONOMER
   KEGG R03018

Subsystem: Pantothenate and CoA biosynthesis